Achromobacter xylosoxidans GCA_001275875.1 (cristalzucsd/Achromobacter_xylosoxidans): Reactions with no subsystem
Organism: Achromobacter xylosoxidans
19 reactions and 9 genes.

1. Superoxide dismutase, EC 1.15.1.1
   2 H+ + 2 Superoxide anion => O2 + Hydrogen peroxide  (periplasm)
   Genes: G_KOQ41756__46__1 or G_KOQ41756__46__1 or G_KOQ38803__46__1 or G_KOQ43755__46__1
   Rhea 20696, 20699; KEGG R00275; MetaNetX MNXR104498

2. DsbC:glutathione thiotransferase
   Protein disulfide isomerase II (oxidized) + 2 Reduced glutathione => Protein disulfide isomerase II (reduced) + Oxidized glutathione  (periplasm)
   Genes: G_KOQ41323__46__1
   MetaNetX MNXR97793

3. NADH peroxidase, EC 1.11.1.1
   H+ + Hydrogen peroxide + NADH => NAD+ + 2 H2O  (cytoplasm)
   Genes: G_KOQ37792__46__1
   Rhea 18510, 18511; KEGG R00090; MetaNetX MNXR101879

4. Aminopeptidase
   H2O + L alanylglycine <=> L-Alanine + Glycine  (cytoplasm)

5. E. coli biomass objective function (iML1515) - core - with 75.37 GAM estimate
   0.000714625 10-Formyltetrahydrofolate [cytoplasm] + 0.000714625 Pyridoxal 5'-phosphate [cytoplasm] + 0.000492846 Two disacharide linked murein units, tripeptide crosslinked tetrapeptide (A2pm->D-ala) (middle of chain) [periplasm] + 0.192098 L-Threonine [cytoplasm] + 0.000714625 Reduced glutathione [cytoplasm] + 0.000714625 Thiamine diphosphate [cytoplasm] + 0.000255337 Nickel [cytoplasm] + 0.000546247 Manganese [cytoplasm] + 2.24322e-05 Molybdopterin guanine dinucleotide [cytoplasm] + 0.000714625 Siroheme [cytoplasm] + 0.279582 L-Serine [cytoplasm] + 0.176177 CTP [cytoplasm] + 0.000894083 Acetyl-CoA [cytoplasm] + 0.237993 L-Arginine [cytoplasm] + 0.315858 L-Aspartate [cytoplasm] + 0.00109567 Two linked disacharide tripeptide murein units (uncrosslinked, middle of chain) [periplasm] + 0.000714625 5-Methyltetrahydrofolate [cytoplasm] + 0.00586762 NAD+ [cytoplasm] + 0.00685773 Magnesium [cytoplasm] + 0.438244 L-Methionine [cytoplasm] + 0.010287 Ammonium [cytoplasm] + 0.000714625 Chorismate [cytoplasm] + 0.000269566 Zinc [cytoplasm] + 0.000714625 Ubiquinol-8 [cytoplasm] + 0.550902 L-Tyrosine [cytoplasm] + 0.0116256 L-Cysteine [cytoplasm] + 0.000714625 S-Adenosyl-L-methionine [cytoplasm] + 0.280834 L-Tryptophan [cytoplasm] + 0.111063 L-Lysine [cytoplasm] + 75.4606 ATP [cytoplasm] + 0.000714625 5,6,7,8-Tetrahydrofolate [cytoplasm] + 0.0197853 DTTP [cytoplasm] + 0.126409 Phosphatidylethanolamine (dihexadecanoyl, n-C16:0) [periplasm] + 0.0303372 Phosphatidylglycerol (dihexadecanoyl, n-C16:0) [periplasm] + 0.302691 Glycogen [cytoplasm] + 0.0417704 DCTP [cytoplasm] + 0.00842653 Cardiolipin (tetrahexadecanoyl, n-C16:0) [periplasm] + 0.000282021 Cardiolipin (tetraoctadec-11-enoyl, n-C18:1) [periplasm] + 0.00423127 Phosphatidylethanolamine (dioctadec-11-enoyl, n-C18:1) [periplasm] + 1.97629e-05 Co2+ [cytoplasm] + 0.0834495 UTP [cytoplasm] + 0.154303 Potassium [cytoplasm] + 0.00530832 Fe2+ [cytoplasm] + 0.0197611 DATP [cytoplasm] + 0.00143246 NADP+ [cytoplasm] + 0.169985 L-Glutamate [cytoplasm] + 0.385286 L-Isoleucine [cytoplasm] + 0.000714625 Heme O [cytoplasm] + 0.00438347 Two linked disacharide tetrapeptide murein units (uncrosslinked, middle of chain) [periplasm] + 0.0839953 L-Glutamine [cytoplasm] + 0.00101551 Phosphatidylglycerol (dioctadec-11-enoyl, n-C18:1) [periplasm] + 0.00617235 Iron (Fe3+) [cytoplasm] + 2.24322e-05 Molybdopterin cytosine dinucleotide [cytoplasm] + 0.166992 L-Alanine [cytoplasm] + 0.537977 L-Phenylalanine [cytoplasm] + 0.000714625 5,10-Methylenetetrahydrofolate [cytoplasm] + 0.000560476 Copper [cytoplasm] + 0.000176253 Undecaprenyl diphosphate [cytoplasm] + 0.0152015 KDO(2)-lipid IV(A) [extracellular] + 70.457 H2O [cytoplasm] + 0.00411464 Calcium [cytoplasm] + 0.0813022 Glycine [cytoplasm] + 9.93425e-05 Malonyl CoA [cytoplasm] + 0.00443805 Two disacharide linked murein units, tetrapeptide corsslinked tetrapeptide (A2pm->D-ala) (middle of chain) [periplasm] + 0.00411464 Chloride [cytoplasm] + 0.00802618 Phosphatidylethanolamine (dihexadec-9enoyl, n-C16:1) [periplasm] + 0.00822014 L-Histidine [cytoplasm] + 2.05534e-05 [2Fe-2S] iron-sulfur cluster [cytoplasm] + 0.000714625 Riboflavin [cytoplasm] + 0.00192628 Phosphatidylglycerol (dihexadec-9-enoyl, n-C16:1) [periplasm] + 0.00342926 Sulfate [cytoplasm] + 0.106617 Putrescine [cytoplasm] + 0.17603 GTP [cytoplasm] + 6.4092e-06 Biotin [cytoplasm] + 0.000714625 Protoheme [cytoplasm] + 0.00107354 NADPH [cytoplasm] + 0.241178 L-Valine [cytoplasm] + 0.319096 L-Proline [cytoplasm] + 5.53361e-06 Molybdate [cytoplasm] + 0.000205534 [4Fe-4S] iron-sulfur cluster [cytoplasm] + 0.000144207 NADH [cytoplasm] + 0.00184585 CoA [cytoplasm] + 0.192098 L-Asparagine [cytoplasm] + 0.315858 L-Leucine [cytoplasm] + 0.00054824 Three disacharide linked murein units (tetrapeptide crosslinked tetrapeptide (A2pm->D-ala) & tetrapeptide corsslinked tetrapeptide (A2pm->D-ala)) (middle of chain) [periplasm] + 0.0417354 DGTP [cytoplasm] + 0.000714625 FAD [cytoplasm] + 0.000314051 Succinyl-CoA [cytoplasm] + 0.000535079 Cardiolipin (tetrahexadec-9-enoyl, n-C16:1) [periplasm] => 75.3772 H+ [cytoplasm] + 75.3772 ADP [cytoplasm] + 75.3741 Phosphate [cytoplasm] + 0.642056 Diphosphate [cytoplasm]

6. Aminopeptidase
   H2O + Ala Gln <=> L-Glutamine + L-Alanine  (cytoplasm)

7. Aminopeptidase
   H2O + Ala L glu L <=> L-Glutamate + L-Alanine  (cytoplasm)

8. Aminopeptidase
   H2O + Ala His <=> L-Alanine + L-Histidine  (cytoplasm)

9. Aminopeptidase
   H2O + Ala Leu <=> L-Alanine + L-Leucine  (cytoplasm)

10. Aminopeptidase
   H2O + Ala L Thr L <=> L-Threonine + L-Alanine  (cytoplasm)

11. Aminopeptidase
   H2O + Met L ala L <=> L-Methionine + L-Alanine  (cytoplasm)

12. E. coli biomass objective function (iML1515) - WT - with 75.37 GAM estimate
   0.000223 10-Formyltetrahydrofolate [cytoplasm] + 0.000223 Pyridoxal 5'-phosphate [cytoplasm] + 0.000605 Two disacharide linked murein units, tripeptide crosslinked tetrapeptide (A2pm->D-ala) (middle of chain) [periplasm] + 0.246506 L-Threonine [cytoplasm] + 0.000223 Adenosylcobalamin [cytoplasm] + 0.000223 Reduced glutathione [cytoplasm] + 0.000223 Thiamine diphosphate [cytoplasm] + 0.000307 Nickel [cytoplasm] + 0.000658 Manganese [cytoplasm] + 7e-06 Molybdopterin guanine dinucleotide [cytoplasm] + 0.000223 Siroheme [cytoplasm] + 0.209684 L-Serine [cytoplasm] + 0.129799 CTP [cytoplasm] + 0.000279 Acetyl-CoA [cytoplasm] + 0.28742 L-Arginine [cytoplasm] + 0.234232 L-Aspartate [cytoplasm] + 0.001345 Two linked disacharide tripeptide murein units (uncrosslinked, middle of chain) [periplasm] + 0.000223 5-Methyltetrahydrofolate [cytoplasm] + 0.001787 NAD+ [cytoplasm] + 0.008253 Magnesium [cytoplasm] + 0.149336 L-Methionine [cytoplasm] + 0.012379 Ammonium [cytoplasm] + 0.000223 Chorismate [cytoplasm] + 0.000324 Zinc [cytoplasm] + 0.000223 Ubiquinol-8 [cytoplasm] + 0.133993 L-Tyrosine [cytoplasm] + 0.088988 L-Cysteine [cytoplasm] + 0.000223 S-Adenosyl-L-methionine [cytoplasm] + 0.055234 L-Tryptophan [cytoplasm] + 0.333448 L-Lysine [cytoplasm] + 75.5522 ATP [cytoplasm] + 0.000223 5,6,7,8-Tetrahydrofolate [cytoplasm] + 0.024805 DTTP [cytoplasm] + 0.044164 Phosphatidylethanolamine (dihexadecanoyl, n-C16:0) [periplasm] + 0.010599 Phosphatidylglycerol (dihexadecanoyl, n-C16:0) [periplasm] + 0.154187 Glycogen [cytoplasm] + 0.025612 DCTP [cytoplasm] + 0.002944 Cardiolipin (tetrahexadecanoyl, n-C16:0) [periplasm] + 0.00118 Cardiolipin (tetraoctadec-11-enoyl, n-C18:1) [periplasm] + 0.008151 Core oligosaccharide lipid A [extracellular] + 0.017704 Phosphatidylethanolamine (dioctadec-11-enoyl, n-C18:1) [periplasm] + 2.4e-05 Co2+ [cytoplasm] + 0.140101 UTP [cytoplasm] + 0.18569 Potassium [cytoplasm] + 0.006388 Fe2+ [cytoplasm] + 0.024805 DATP [cytoplasm] + 0.000112 NADP+ [cytoplasm] + 0.255712 L-Glutamate [cytoplasm] + 0.006744 Spermidine [cytoplasm] + 0.282306 L-Isoleucine [cytoplasm] + 0.000223 Heme O [cytoplasm] + 0.005381 Two linked disacharide tetrapeptide murein units (uncrosslinked, middle of chain) [periplasm] + 0.255712 L-Glutamine [cytoplasm] + 0.004249 Phosphatidylglycerol (dioctadec-11-enoyl, n-C18:1) [periplasm] + 0.007428 Iron (Fe3+) [cytoplasm] + 7e-06 Molybdopterin cytosine dinucleotide [cytoplasm] + 0.499149 L-Alanine [cytoplasm] + 0.180021 L-Phenylalanine [cytoplasm] + 0.000223 5,10-Methylenetetrahydrofolate [cytoplasm] + 0.000223 2-Demethylmenaquinol 8 [cytoplasm] + 0.000674 Copper [cytoplasm] + 3e-06 Lipoate (protein bound) [cytoplasm] + 5.5e-05 Undecaprenyl diphosphate [cytoplasm] + 70.0288 H2O [cytoplasm] + 0.004952 Calcium [cytoplasm] + 0.595297 Glycine [cytoplasm] + 3.1e-05 Malonyl CoA [cytoplasm] + 0.005448 Two disacharide linked murein units, tetrapeptide corsslinked tetrapeptide (A2pm->D-ala) (middle of chain) [periplasm] + 0.000223 Menaquinol 8 [cytoplasm] + 0.004952 Chloride [cytoplasm] + 0.03435 Phosphatidylethanolamine (dihexadec-9enoyl, n-C16:1) [periplasm] + 0.092056 L-Histidine [cytoplasm] + 2.5e-05 [2Fe-2S] iron-sulfur cluster [cytoplasm] + 0.000223 Riboflavin [cytoplasm] + 0.008244 Phosphatidylglycerol (dihexadec-9-enoyl, n-C16:1) [periplasm] + 0.004126 Sulfate [cytoplasm] + 0.03327 Putrescine [cytoplasm] + 0.209121 GTP [cytoplasm] + 2e-06 Biotin [cytoplasm] + 0.000223 Protoheme [cytoplasm] + 0.000335 NADPH [cytoplasm] + 0.411184 L-Valine [cytoplasm] + 0.214798 L-Proline [cytoplasm] + 7e-06 Molybdate [cytoplasm] + 0.000248 [4Fe-4S] iron-sulfur cluster [cytoplasm] + 4.5e-05 NADH [cytoplasm] + 0.000168 CoA [cytoplasm] + 0.234232 L-Asparagine [cytoplasm] + 0.437778 L-Leucine [cytoplasm] + 0.000223 Enterochelin [cytoplasm] + 0.000673 Three disacharide linked murein units (tetrapeptide crosslinked tetrapeptide (A2pm->D-ala) & tetrapeptide corsslinked tetrapeptide (A2pm->D-ala)) (middle of chain) [periplasm] + 0.025612 DGTP [cytoplasm] + 0.000223 FAD [cytoplasm] + 9.8e-05 Succinyl-CoA [cytoplasm] + 0.00229 Cardiolipin (tetrahexadec-9-enoyl, n-C16:1) [periplasm] => 75.3772 H+ [cytoplasm] + 75.3772 ADP [cytoplasm] + 75.3732 Phosphate [cytoplasm] + 0.749831 Diphosphate [cytoplasm]

13. Aminopeptidase
   H2O + Gly Met <=> L-Methionine + Glycine  (cytoplasm)

14. Aminopeptidase
   H2O + Gly Gln <=> L-Glutamine + Glycine  (cytoplasm)

15. DsbD reductase
   Fused thiol:disulfide interchange protein (oxidized) + Reduced thioredoxin => Fused thiol:disulfide interchange protein (reduced) + Oxidized thioredoxin  (cytoplasm)
   Genes: G_KOQ40565__46__1 and G_KOQ46098__46__1
   MetaNetX MNXR97794

16. Glutaredoxin reductase, EC 1.8.4.2
   2 Reduced glutathione + Glutaredoxin (oxidized) => Glutaredoxin (reduced) + Oxidized glutathione  (cytoplasm)
   Genes: G_KOQ46098__46__1
   MetaNetX MNXR100431

17. DsbG:glutathione thiotransferase
   Periplasmic disulfide isomerase/thiol-disulphide oxidase (oxidized) + 2 Reduced glutathione => Oxidized glutathione + Periplasmic disulfide isomerase/thiol-disulphide oxidase (reduced)  (periplasm)
   Genes: G_KOQ46450__46__1
   MetaNetX MNXR97795

18. Pyruvate oximation
   Pyruvate + H+ + Hydroxylamine => H2O + Pyruvic oxime  (periplasm)
   Genes: none (spontaneous)

19. Pyruvic oxime dioxygenase
   O2 + Pyruvic oxime => Pyruvate + 2 H+ + Nitrite  (periplasm)
   Genes: G_KOQ33999__46__1